AGORA2 Lachnospiraceae bacterium sp 5 1 63FAA: Biotin metabolism
Organism: Lachnospiraceae bacterium sp 5 1 63FAA
5 reactions and 7 genes.
Reactions are grouped by the subsystem they have in other AGORA2 strains.

1. 8-amino-7-oxononanoate synthase (AOXSr), EC 2.3.1.47
   L-alanine + proton + Pimeloyl-CoA <=> 8-Amino-7-oxononanoate + Carbon dioxide + Coenzyme A  (cytoplasm)

2. adenosylmethionine-8-amino-7-oxononanoate transaminase (AMAOTr), EC 2.6.1.62
   8-Amino-7-oxononanoate + S-Adenosyl-L-methionine <=> S-Adenosyl-4-methylthio-2-oxobutanoate + 7,8-Diaminononanoate  (cytoplasm)
   Genes: 658089.3.707.peg

3. biotin-[acetyl-CoA-carboxylase] ligase, irreversible (BACCLi), EC 6.2.1.11, 6.3.4.9, 6.3.4.10, 6.3.4.11, 6.3.4.15
   Biotinyl-5-AMP + Diphosphate => ATP + Biotin + proton  (cytoplasm)
   Genes: 658089.3.peg.2927

4. biotin-carboxyl-carrier-protein:carbon-dioxide ligase (ADP-forming) (BTNCLi)
   Holocarboxylase (biotin covalent bound to Lys residue of apoC) + ATP + Bicarbonate => ADP + Carboxybiotin-carboxyl-carrier protein + proton + hydrogenphosphate  (cytoplasm)
   Genes: (658089.3.peg.1628 and 658089.3.peg.1629 and 658089.3.peg.2927) or (658089.3.peg.2927 and 658089.3.peg.441 and 658089.3.peg.443)

5. Biotin synthase (BTS4), EC 2.8.1.6
   S-Adenosyl-L-methionine + Dethiobiotin + Sulfur => Biotin + 5-Deoxyadenosine + proton + L-methionine  (cytoplasm)
   Genes: 658089.3.566.peg